Path2Models BMID000000142043: Galactose metabolism
Organism: Chlamydophila pneumoniae AR39
5 reactions and 2 genes.
The model assigns no subsystems; reactions are grouped by the KEGG pathway of their KEGG reaction, so a group may be only a fragment of its pathway. Arrows are two-way because the pipeline did not curate directions.

1. ATP:D-tagatose-6-phosphate 1-phosphotransferase (MNXR4173_i), EC 2.7.1.11, 2.7.1.144, 2.7.1.145, 2.7.1.56
   H(+) + D-tagatose 1,6-bisphosphate + ADP ⇌ ATP + D-tagatofuranose 6-phosphate(2-)  (intracellular)
   Genes: CP0559

2. CTP:D-Tagatose 6-phosphate 1-phosphotransferase (MNXR59463_i), EC 2.7.1.11
   2 H(+) + D-tagatose 1,6-bisphosphate + CDP ⇌ CTP(3-) + D-tagatofuranose 6-phosphate(2-)  (intracellular)
   Genes: CP0559

3. UTP:D-Tagatose 6-phosphate 1-phosphotransferase (MNXR59464_i), EC 2.7.1.11
   2 H(+) + D-tagatose 1,6-bisphosphate + UDP ⇌ UTP (3-) + D-tagatofuranose 6-phosphate(2-)  (intracellular)
   Genes: CP0559

4. ITP:D-Tagatose 6-phosphate 1-phosphotransferase (MNXR59465_i), EC 2.7.1.11
   2 H(+) + D-tagatose 1,6-bisphosphate + IDP ⇌ ITP(3-) + D-tagatofuranose 6-phosphate(2-)  (intracellular)
   Genes: CP0559

5. alpha-D-Glucose 1-phosphate 1,6-phosphomutase (MNXR34277_i), EC 5.4.2.10, 5.4.2.2, 5.4.2.5, 5.4.2.6, 5.4.2.8
   alpha-D-glucose 6-phosphate(2-) ⇌ alpha-D-glucose 1-phosphate(2-)  (intracellular)
   Genes: MetaCyc_GI7B_744_MONOMER